Cyanoamino acid metabolism in Nocardia pseudobrasiliensis
Subsystem of 45979.5 (emmamglass/ProbioticsAndWomensHealth), a genome-scale metabolic model of Nocardia pseudobrasiliensis. It holds 5 reactions and 19 genes.
The model file names no subsystems; reactions are grouped by the subsystem or pathway that their identifiers have in BiGG, VMH, KEGG or MetaCyc, so a group may be only a fragment of its pathway.
Gene identifiers with a prefix, such as roo:G5S37_31785, appear to be sequence matches in KEGG and can belong to other species.

- L-3-Cyanoalanine + L-Glutamate <-> gamma-Glutamyl-beta-cyanoalanine + H2O in the cytosol. (5-Glutamyl)-peptide:amino-acid 5-glutamyltransferase (EC 2.3.2.2), encoded by roo:G5S37_31785 or noz:DMB37_35880 or noz:DMB37_33400 or amd:AMED_0106 or ntp:CRH09_22310.
- H2O + (R)-Prunasin <-> Mandelonitrile + ALPHA-D-GLUCOSE in the cytosol. (R)-Prunasin beta-D-glucohydrolase (EC 3.2.1.118), encoded by hoh:Hoch_6082 or ntp:CRH09_16080 or mfol:DXT68_14260 or lxy:O159_27230 or nno:NONO_c37330 or nno:NONO_c40540 or nfr:ERS450000_01475 or nah:F5544_17530 or pfla:Pflav_048140 or now:GBF35_11770 or nno:NONO_c40480.
- (R)-Prunasin + ALPHA-D-GLUCOSE <-> (R)-Amygdalin + H2O in the cytosol. amygdalin beta-glucosidase (EC 3.2.1.117), encoded by hoh:Hoch_6082 or ntp:CRH09_16080 or mfol:DXT68_14260 or lxy:O159_27230 or nno:NONO_c37330 or nno:NONO_c40540 or nfr:ERS450000_01475 or nah:F5544_17530 or pfla:Pflav_048140 or now:GBF35_11770 or nno:NONO_c40480.
- alpha-Aminopropiononitrile + 2 H2O + H+ <-> NH3 + D-Alanine in the cytosol. alpha-Aminopropiononitrile aminohydrolase (EC 3.5.5.1), encoded by lrs:PX52LOC_04805 or noz:DMB37_12105 or micc:AUP74_02930.
- 4-Amino-4-cyanobutanoic acid + 2 H2O <-> NH3 + D-Glutamate in the cytosol. gamma-Amino-gamma-cyanobutanoate aminohydrolase (EC 3.5.5.1), encoded by lrs:PX52LOC_04805 or noz:DMB37_12105 or micc:AUP74_02930.